2014_09_11_model (marichards/methanococcus): Pentose phosphate pathway
Organism: an organism or community that the file does not name
5 reactions and 6 genes.
The model file names no subsystems; reactions are grouped by the subsystem or pathway that their identifiers have in BiGG, VMH, KEGG or MetaCyc, so a group may be only a fragment of its pathway.

1. Sedoheptulose-7-phosphate:D-glyceraldehyde-3-phosphate (rxn01200_c0), EC 2.2.1.1
   Sedoheptulose7-phosphate + Glyceraldehyde3-phosphate <=> D-Xylulose5-phosphate + ribose-5-phosphate  (cytosol)
   Genes: mmp1113 or mmp1115

2. D-Ribulose-5-phosphate 3-epimerase (rxn01116_c0), EC 5.1.3.1
   D-Ribulose5-phosphate <=> D-Xylulose5-phosphate  (cytosol)
   Genes: mmp1114

3. ATP:D-ribose-5-phosphate pyrophosphotransferase (rxn00770_c0), EC 2.7.6.1
   ATP + ribose-5-phosphate <=> AMP + PRPP  (cytosol)
   Genes: mmp0410

4. D-Ribose-5-phosphate ketol-isomerase (rxn00777_c0), EC 5.3.1.6
   ribose-5-phosphate <=> D-Ribulose5-phosphate  (cytosol)
   Genes: mmp1189

5. Sedoheptulose-7-phosphate:D-glyceraldehyde-3-phosphate (rxn01333_c0), EC 2.2.1.2
   Sedoheptulose7-phosphate + Glyceraldehyde3-phosphate <=> D-fructose-6-phosphate + D-Erythrose4-phosphate  (cytosol)
   Genes: mmp1308